Aromatic Compounds Degradation, Toluene Pathway in an organism or community that the file does not name
Subsystem of SRR9220406.asm1 (Gibbons-Lab/2021_microbiome_course_data), a genome-scale metabolic model of an organism or community that the file does not name. It holds 10 reactions and 1 gene.
The model file names no subsystems; reactions are grouped by the subsystem or pathway that their identifiers have in BiGG, VMH, KEGG or MetaCyc, so a group may be only a fragment of its pathway.

reaction | equation | compartment | EC | gene rule | PMID
PXMO: Toluene monooxygenase  pWW0 | H+ + NADH + O2 + P-methyltoluene → 4-methylbenzyl alcohol + H2O + NAD+ | cytosol | 1.14.13.- | - | -
4MBZALDH: Benzyl alcohol dehydrogenase | 4-methylbenzyl alcohol + NAD+ → P-methylbenzaldehyde + H+ + NADH | cytosol | 1.1.1.21, 1.1.1.90 | - | -
4MBZDH: Benzaldehyde dehydrogenase | P-methylbenzaldehyde + H2O + NAD+ → 2 H+ + NADH + P-toluate | cytosol | 1.2.1.28, 1.2.1.3, 1.2.1.7 | - | -
PTOLDOX: Benzoate 1 2 dioxygenase | H+ + NADH + O2 + P-toluate → Cis-1,2-Dihydroxy-4-methylcyclohexa-3,5-diene-1-carboxylate + NAD+ | cytosol | 1.14.12.-, 1.14.12.10 | - | -
DH4MCHCDH: 1 2 dihydrodihydroxybenzoate dehydrogenase | Cis-1,2-Dihydroxy-4-methylcyclohexa-3,5-diene-1-carboxylate + NAD+ → 4-Methylcatechol + CO2 + NADH | cytosol | 1.3.1.67 | - | -
4MCAT23DOX: Catechol 2 3 dioxygenase | 4-Methylcatechol + O2 → H+ + 2-Hydroxy-5-methyl-cis,cis-muconic semialdehyde | cytosol | 1.13.11.2 | - | -
HMSH2: 2 hydroxymuconic semi aldehyde  p xylene | H2O + 2-Hydroxy-5-methyl-cis,cis-muconic semialdehyde → 2-Hydroxy-cis-hex-2,4-dienoate + Formate + H+ | cytosol | 3.7.1.9 | - | -
OP4ENH2: 2 oxopent 4 enoate hydratase p xylene | 2-Hydroxy-cis-hex-2,4-dienoate + H2O → 4-Hydroxy-2-oxohexanoic acid | cytosol | 4.2.1.132, 4.2.1.80 | - | -
HOPNTAL2: 4-hydroxy-2-oxopentanoate aldolase(p-xylene) | 4-Hydroxy-2-oxohexanoic acid → Propanal + Pyruvate | cytosol | 4.1.2.n4, 4.1.3.39, 4.1.3.43 | k141_187_135 | -
XMO: Toluene monooxygenase  pWW0 | H+ + NADH + O2 + Toluene → Benzyl alcohol + H2O + NAD+ | cytosol | 1.14.13, 1.14.13. | - | -